AGORA2 Acinetobacter baumannii AB TG19617: Propanoate metabolism
Organism: Acinetobacter baumannii AB TG19617
8 reactions and 11 genes.

reaction | equation | compartment | EC | gene rule | PMID
AACOAT: Acetoacetyl Coenzyme A:Acetate Coa-Transferase | Acetoacetate + ATP + CoA → Acetoacetyl-CoA + AMP + Diphosphate | cytosol | 6.2.1.16 | (B770_RS0110415 or B770_RS0106225) or ((B770_RS0101780 or B770_RS0105225 or B770_RS0106225 or B770_RS0110415) and unknown gene) | -
ACCOAL: Acetate Coenzyme A Ligase (ADP-Forming) | ATP + CoA + Propionate → ADP + phosphate + Propanoyl-CoA | cytosol | 6.2.1.13 | B770_RS0108240 and unknown gene | -
MCITS: 2-Methylcitrate Synthase | H2O + Oxaloacetate + Propanoyl-CoA → 2-methylcitrate(3-) + CoA + H+ | cytosol | 2.3.3.5 | B770_RS0112800 | -
MCITD: 2-methylcitrate dehydratase | 2-methylcitrate(3-) → (Z)-but-2-ene-1,2,3-tricarboxylate + H2O | cytosol | 4.2.1.79 | B770_RS0112795 | -
MICITDr: 2-Methylisocitrate Dehydratase | (Z)-but-2-ene-1,2,3-tricarboxylate + H2O ⇌ (2S,3R)-3-hydroxybutane-1,2,3-tricarboxylate | cytosol | 4.2.1.99 | B770_RS0103760 | -
MCITL2: methylisocitrate lyase | (2S,3R)-3-hydroxybutane-1,2,3-tricarboxylate ⇌ Pyruvate + Succinate | cytosol | 4.1.3.30 | B770_RS0112805 | -
PTA2: Phosphate acetyltransferase | phosphate + Propanoyl-CoA → CoA + Propanoyl phosphate | cytosol | 2.3.1.8 | B770_RS0110885 | -
PPAKr: Propionate kinase | ADP + Propanoyl phosphate ⇌ ATP + Propionate | cytosol | 2.7.2.1 | B770_RS0110890 | -

Genes: B770_RS0110415, B770_RS0106225, B770_RS0101780, B770_RS0105225, B770_RS0108240, B770_RS0112795, B770_RS0112805, B770_RS0112800, B770_RS0103760, B770_RS0110890, B770_RS0110885